One subsystem of Lactobacillus_coryniformis_subsp_coryniformis_CECT_5711 (opencobra/cobratoolbox), a genome-scale metabolic model of Loigolactobacillus coryniformis: 17 reactions and 5 genes.

1. Hydroxybenzoate octaprenyltransferase, EC 2.5.1.39
   4-hydroxybenzoate + all-trans-Octaprenyl diphosphate → Diphosphate + 3-Octaprenyl-4-hydroxybenzoate  (cytosol)
   Genes: unknown gene

2. Octaprenyl-hydroxybenzoate decarboxylase, EC 4.1.1.98
   H+ + 3-Octaprenyl-4-hydroxybenzoate → CO2 + 2-Octaprenylphenol  (cytosol)
   Genes: unknown gene

3. 2-Octaprenylphenol hydroxylase (anaerobic)
   3 H2O + NAD+ + 2 ATP + 2-Octaprenylphenol → 3 H+ + NADH + 2 phosphate + 2 ADP + 2-Octaprenyl-6-hydroxyphenol  (cytosol)

4. 2-octaprenyl-6-hydroxyphenol methylase, EC 2.1.1.222
   S-Adenosyl-L-methionine + 2-Octaprenyl-6-hydroxyphenol → H+ + S-Adenosyl-L-homocysteine + 2-Octaprenyl-6-methoxyphenol  (cytosol)
   Genes: unknown gene

5. 2-octaprenyl-6-methoxyphenol hydroxylase (anaerobic)
   3 H2O + NAD+ + 2 ATP + 2-Octaprenyl-6-methoxyphenol → 3 H+ + NADH + 2 phosphate + 2 ADP + 2-Octaprenyl-6-methoxy-1,4-benzoquinol  (cytosol)

6. 2-Octaprenyl-6-methoxy-benzoquinol methylase, EC 2.1.1.201
   S-Adenosyl-L-methionine + 2-Octaprenyl-6-methoxy-1,4-benzoquinol → H+ + S-Adenosyl-L-homocysteine + 2-Octaprenyl-3-methyl-6-methoxy- 1,4-benzoquinol  (cytosol)

7. 2-Octaprenyl-3-methyl-6-methoxy-1,4-benzoquinol hydroxylase (anaerobic)
   3 H2O + NAD+ + 2 ATP + 2-Octaprenyl-3-methyl-6-methoxy- 1,4-benzoquinol → 3 H+ + NADH + 2 phosphate + 2 ADP + 2-Octaprenyl-3-methyl-5-hydroxy-6-methoxy-1,4-benzoquinol  (cytosol)

8. 3-Dimethylubiquinonol 3-methyltransferase, EC 2.1.1.64
   S-Adenosyl-L-methionine + 2-Octaprenyl-3-methyl-5-hydroxy-6-methoxy-1,4-benzoquinol → H+ + S-Adenosyl-L-homocysteine + Ubiquinol-8  (cytosol)

9. S-adenosylmethione:2-demthylmenaquinone methyltransferase (menaquinone 7), reversed
   H+ + S-Adenosyl-L-homocysteine + Menaquinone 7 → S-Adenosyl-L-methionine + 2-Demethylmenaquinone 7  (cytosol)
   Genes: unknown gene

10. 1,4-dihydroxy-2-naphthoate polyprenyltransferase
   NADH + CO2 + Diphosphate + 2-Demethylmenaquinone 7 → NAD+ + 1,4-Dihydroxy-2-naphthoate + all-trans-Heptaprenyl diphosphate  (cytosol)
   Genes: unknown gene

11. 1,4-dihydroxy-2-naphthoate octaprenyltransferase, EC 2.5.1.74
   H+ + 1,4-Dihydroxy-2-naphthoate + all-trans-Octaprenyl diphosphate → CO2 + Diphosphate + 2-Demethylmenaquinol 8  (cytosol)
   Genes: unknown gene

12. S-adenosylmethione:2-demthylmenaquinone methyltransferase (menaquinone 8)
   S-Adenosyl-L-methionine + 2-Demethylmenaquinone 8 ⇌ H+ + S-Adenosyl-L-homocysteine + Menaquinone 8  (cytosol)
   Genes: unknown gene

13. 2-succinyl-5-enolpyruvyl-6-hydroxy-3-cyclohexene-1-carboxylic-acid synthase
   H+ + 2-Oxoglutarate + Isochorismate → CO2 + 2-Succinyl-5-enolpyruvyl-6-hydroxy-3-cyclohexene-1-carboxylate  (cytosol)
   Genes: g.25201.CDS.476

14. 2-succinyl-6-hydroxy-2,4-cyclohexadiene-1-carboxylate synthase, EC 4.2.99.20
   2-Succinyl-5-enolpyruvyl-6-hydroxy-3-cyclohexene-1-carboxylate → pyruvate + 2-Succinyl-6-hydroxy-2,4-cyclohexadiene-1-carboxylate  (cytosol)
   Genes: g.25201.CDS.813

15. O-succinylbenzoate-CoA synthase, EC 4.2.1.113
   2-Succinyl-6-hydroxy-2,4-cyclohexadiene-1-carboxylate → H2O + o-Succinylbenzoate  (cytosol)
   Genes: g.25201.CDS.186

16. o-succinylbenzoate-CoA ligase, EC 6.2.1.26
   CoA + ATP + o-Succinylbenzoate → AMP + Diphosphate + O-Succinylbenzoyl-CoA  (cytosol)
   Genes: g.25201.CDS.2552

17. naphthoate synthase, EC 4.1.3.36
   O-Succinylbenzoyl-CoA → CoA + 1,4-Dihydroxy-2-naphthoate  (cytosol)
   Genes: g.25201.CDS.2035

Genes: g.25201.CDS.2035, g.25201.CDS.476, g.25201.CDS.813, g.25201.CDS.2552, g.25201.CDS.186

Subsystem: Ubiquinone and other terpenoid-quinone biosynthesis